Lactobacillus_SEED_model (SystemsBioinformatics/pub-data): Amino sugar and nucleotide sugar metabolism
Organism: an organism or community that the file does not name
16 reactions and 21 genes.
The model file names no subsystems; reactions are grouped by the subsystem or pathway that their identifiers have in BiGG, VMH, KEGG or MetaCyc, so a group may be only a fragment of its pathway.

1. N Acetylneuraminate pyruvate lyase N acetyl D mannosamine forming (R_rxn01322_c0), EC 2.7.1.59, 4.1.3.3, 4.2.1.66
   Neu5Ac ⇌ Pyruvate + N-Acetyl-D-mannosamine  (cytosol_0)
   Genes: NC_004567.2_prot_YP_004891044.1_2907 or NC_004567.2_prot_YP_004891044.1_2907
   Note: PROTEIN_ASSOCIATION:(NC_004567.2_prot_YP_004891044.1_2907 or NC_004567.2_prot_YP_004891044.1_2907)

2. ATP N acyl D mannosamine 6 phosphotransferase (R_rxn01951_c0), EC 2.7.1.60
   ATP + N-Acetyl-D-mannosamine ⇌ H+ + ADP + N-Acetylmannosamine 6-phosphate  (cytosol_0)
   Genes: NC_004567.2_prot_YP_004891043.1_2906 or NC_004567.2_prot_YP_004890543.1_2427 or NC_004567.2_prot_YP_004891100.1_2962 or NC_004567.2_prot_YP_004888460.1_364
   Note: PROTEIN_ASSOCIATION:(NC_004567.2_prot_YP_004891043.1_2906 or NC_004567.2_prot_YP_004890543.1_2427 or NC_004567.2_prot_YP_004891100.1_2962 or NC_004567.2_prot_YP_004888460.1_364)

3. N Acetyl D glucosamine 6 phosphate 2 epimerase (R_rxn01506_c0), EC 5.1.3.9
   N-Acetyl-D-glucosamine 6-phosphate ⇌ N-Acetylmannosamine 6-phosphate  (cytosol_0)
   Genes: NC_004567.2_prot_YP_004891047.1_2910
   Note: PROTEIN_ASSOCIATION:NC_004567.2_prot_YP_004891047.1_2910

4. ATP L arabinose 1 phosphotransferase (R_rxn01287_c0), EC 2.7.1.46
   ATP + L-Arabinose ⇌ H+ + ADP + beta-L-Arabinose 1-phosphate  (cytosol_0)
   Genes: NC_004567.2_prot_YP_004891070.1_2932
   Note: PROTEIN_ASSOCIATION:NC_004567.2_prot_YP_004891070.1_2932

5. CDP 3 6 dideoxy D glucose 2 epimerase (R_rxn02975_c0), EC 5.1.3.10
   CDPparatose ⇌ CDPtyvelose  (cytosol_0)
   Genes: NC_004567.2_prot_YP_004889074.1_974
   Note: PROTEIN_ASSOCIATION:NC_004567.2_prot_YP_004889074.1_974

6. N Acetyl D glucosamine 6 phosphate amidohydrolase (R_rxn01484_c0), EC 3.5.1.25
   H2O + N-Acetyl-D-glucosamine 6-phosphate ⇌ Acetate + D-Glucosamine phosphate  (cytosol_0)
   Genes: NC_004567.2_prot_YP_004888562.1_466
   Note: PROTEIN_ASSOCIATION:NC_004567.2_prot_YP_004888562.1_466

7. D glucosamine 6 phosphate aminohydrolase ketol isomerizing (R_rxn00552_c0), EC 3.5.99.6
   H2O + D-Glucosamine phosphate → D-fructose-6-phosphate + NH3  (cytosol_0)
   Genes: NC_004567.2_prot_YP_004888275.1_182
   Note: PROTEIN_ASSOCIATION:NC_004567.2_prot_YP_004888275.1_182

8. D Glucosamine 1 phosphate 1 6 phosphomutase (R_rxn01485_c0), EC 5.4.2.10
   D-Glucosamine1-phosphate ⇌ D-Glucosamine phosphate  (cytosol_0)
   Genes: NC_004567.2_prot_YP_004888792.1_696
   Note: PROTEIN_ASSOCIATION:NC_004567.2_prot_YP_004888792.1_696

9. UDP N acetylmuramate NADP plus oxidoreductase (R_rxn02285_c0), EC 1.1.1.158, 1.3.1.98
   NADP + UDP-MurNAc ⇌ H+ + NADPH + UDP-N-acetylglucosamine enolpyruvate  (cytosol_0)
   Genes: NC_004567.2_prot_YP_004888786.1_690
   Note: PROTEIN_ASSOCIATION:NC_004567.2_prot_YP_004888786.1_690

10. Phosphoenolpyruvate UDP N acetyl D glucosamine 1 carboxyvinyl transferase (R_rxn00461_c0), EC 2.5.1.7
   UDP-N-acetylglucosamine + Phosphoenolpyruvate ⇌ Phosphate + UDP-N-acetylglucosamine enolpyruvate  (cytosol_0)
   Genes: NC_004567.2_prot_YP_004888516.1_420 or NC_004567.2_prot_YP_004890064.1_1951
   Note: PROTEIN_ASSOCIATION:(NC_004567.2_prot_YP_004888516.1_420 or NC_004567.2_prot_YP_004890064.1_1951)

11. chitobiose N acetylglucosaminohydrolase (R_rxn00016_c0), EC 3.2.1.52
   H2O + Chitobiose → 2 N-Acetyl-D-glucosamine  (cytosol_0)
   Genes: NC_004567.2_prot_YP_004890888.1_2753
   Note: PROTEIN_ASSOCIATION:NC_004567.2_prot_YP_004890888.1_2753

12. Acetyl CoA D glucosamine 1 phosphate N acetyltransferase (R_rxn03638_c0), EC 2.3.1.157
   Acetyl-CoA + D-Glucosamine1-phosphate → H+ + CoA + N-Acetyl-D-glucosamine1-phosphate  (cytosol_0)
   Genes: NC_004567.2_prot_YP_004888482.1_386 and NC_004567.2_prot_YP_004888482.1_386
   Note: PROTEIN_ASSOCIATION:(NC_004567.2_prot_YP_004888482.1_386 and NC_004567.2_prot_YP_004888482.1_386)

13. UTP N acetyl alpha D glucosamine 1 phosphate uridylyltransferase (R_rxn00293_c0), EC 2.7.7.23
   UTP + N-Acetyl-D-glucosamine1-phosphate ⇌ PPi + UDP-N-acetylglucosamine  (cytosol_0)
   Genes: (NC_004567.2_prot_YP_004888482.1_386 and NC_004567.2_prot_YP_004888482.1_386) or NC_004567.2_prot_YP_004888111.1_18
   Note: PROTEIN_ASSOCIATION:((NC_004567.2_prot_YP_004888482.1_386 and NC_004567.2_prot_YP_004888482.1_386) or NC_004567.2_prot_YP_004888111.1_18)

14. UDP N acetyl D glucosamine 2 epimerase (R_rxn00292_c0), EC 3.2.1.183, 5.1.3.14
   H2O + UDP-N-acetylglucosamine → UDP + N-Acetyl-D-mannosamine  (cytosol_0)
   Genes: NC_004567.2_prot_YP_004889074.1_974
   Note: PROTEIN_ASSOCIATION:NC_004567.2_prot_YP_004889074.1_974

15. UDP N acetyl D glucosamine 4 epimerase (R_rxn00295_c0), EC 5.1.3.2, 5.1.3.7
   UDP-N-acetylglucosamine ⇌ UDP-N-acetyl-D-galactosamine  (cytosol_0)
   Genes: NC_004567.2_prot_YP_004888697.1_601 or NC_004567.2_prot_YP_004889855.1_1743 or NC_004567.2_prot_YP_004890963.1_2826 or NC_004567.2_prot_YP_004889101.1_1001
   Note: PROTEIN_ASSOCIATION:(NC_004567.2_prot_YP_004888697.1_601 or NC_004567.2_prot_YP_004889855.1_1743 or NC_004567.2_prot_YP_004890963.1_2826 or NC_004567.2_prot_YP_004889101.1_1001)

16. UDP N acetyl D glucosamine 2 epimerase (R_rxn00297_c0), EC 5.1.3.14
   UDP-N-acetylglucosamine ⇌ UDP-N-acetyl-D-mannosamine  (cytosol_0)
   Genes: NC_004567.2_prot_YP_004889074.1_974
   Note: PROTEIN_ASSOCIATION:NC_004567.2_prot_YP_004889074.1_974